Purine synthesis in Salmonella enterica subsp enterica serovar Enteritidis str CVM 69 4941
Subsystem of AGORA2 Salmonella enterica subsp enterica serovar Enteritidis str CVM 69 4941, a genome-scale metabolic model of Salmonella enterica subsp enterica serovar Enteritidis str CVM 69 4941, version 2.01. It holds 13 reactions and 12 genes.

1. adenylsuccinate lyase, EC 4.3.2.2
   N6-(1,2-Dicarboxyethyl)-AMP ⇌ AMP + Fumarate  (cytosol)
   Genes: SEEE4941_RS27980

2. adenylosuccinate lyase, EC 4.3.2.2
   (S)-2-[5-Amino-1-(5-phospho-D-ribosyl)imidazole-4-carboxamido]succinate ⇌ 5-Amino-1-(5-Phospho-D-ribosyl)imidazole-4-carboxamide + Fumarate  (cytosol)
   Genes: SEEE4941_RS27980

3. Phosphoribosylaminoimidazolecarboxamide Formyltransferase, EC 2.1.2.3
   10-Formyltetrahydrofolate + 5-Amino-1-(5-Phospho-D-ribosyl)imidazole-4-carboxamide ⇌ 5-Formamido-1-(5-phospho-D-ribosyl)imidazole-4-carboxamide + 5,6,7,8-Tetrahydrofolate  (cytosol)
   Genes: 930768.3.802_12.peg

4. IMP Cyclohydrolase, EC 2.1.2.3, 3.5.4.10
   H2O + IMP ⇌ 5-Formamido-1-(5-phospho-D-ribosyl)imidazole-4-carboxamide  (cytosol)
   Genes: 930768.3.802_12.peg

5. Glutamine Phosphoribosyldiphosphate Amidotransferase, EC 2.4.2.14
   L-glutamine + H2O + 5-Phospho-alpha-D-ribose 1-diphosphate → L-glutamate + Diphosphate + 5-Phospho-beta-D-ribosylamine  (cytosol)
   Genes: 930768.3.615.peg

6. phosphoribosylglycinamide synthetase, EC 6.3.4.13
   ATP + Glycine + 5-Phospho-beta-D-ribosylamine → ADP + N1-(5-Phospho-D-ribosyl)glycinamide + H+ + phosphate  (cytosol)
   Genes: 930768.3.801.peg

7. phosphoribosylglycinamide formyltransferase, irreversible, EC 2.1.2.2
   10-Formyltetrahydrofolate + N1-(5-Phospho-D-ribosyl)glycinamide → N2-Formyl-N1-(5-phospho-D-ribosyl)glycinamide + H+ + 5,6,7,8-Tetrahydrofolate  (cytosol)
   Genes: 930768.3.1077_4.peg or 930768.3.759_3.peg

8. Phosphoribosylformylglycinamidine Synthase, EC 6.3.5.3
   ATP + N2-Formyl-N1-(5-phospho-D-ribosyl)glycinamide + L-glutamine + H2O → ADP + 2-(Formamido)-N1-(5-phospho-D-ribosyl)acetamidine + L-glutamate + H+ + phosphate  (cytosol)
   Genes: 930768.3.199_5_6.peg or 930768.3.199_5_6.peg

9. phosphoribosylaminoimidazole synthase, EC 6.3.3.1
   ATP + 2-(Formamido)-N1-(5-phospho-D-ribosyl)acetamidine → ADP + 5-amino-1-(5-phospho-D-ribosyl)imidazole + 2 H+ + phosphate  (cytosol)
   Genes: 930768.3.758_8.peg

10. Phosphoribosylaminoimidazole carboxylase, EC 4.1.1.21
   5-amino-1-(5-phospho-D-ribosyl)imidazole + ATP + Bicarbonate → 5-amino-1-(5-phospho-D-ribosyl)imidazole-4-carboxylate + ADP + H+ + phosphate  (cytosol)
   Genes: 930768.3.1672_15.peg

11. phosphoribosylaminoimidazolesuccinocarboxamide synthase, EC 6.3.2.6
   5-amino-1-(5-phospho-D-ribosyl)imidazole-4-carboxylate + L-aspartate + ATP → (S)-2-[5-Amino-1-(5-phospho-D-ribosyl)imidazole-4-carboxamido]succinate + ADP + H+ + phosphate  (cytosol)
   Genes: 930768.3.743_10.peg

12. GAR transformylase-T, EC 2.1.2.-
   ATP + Formate + N1-(5-Phospho-D-ribosyl)glycinamide → ADP + N2-Formyl-N1-(5-phospho-D-ribosyl)glycinamide + H+ + phosphate  (cytosol)
   Genes: SEEE4941_RS29160

13. Insosine Kinase, EC 2.7.1.73
   ATP + Inosine → ADP + H+ + IMP  (cytosol)
   Genes: SEEE4941_RS31730

Genes: SEEE4941_RS27980, 930768.3.802_12.peg, 930768.3.1672_15.peg, 930768.3.1077_4.peg, 930768.3.759_3.peg, SEEE4941_RS29160, 930768.3.615.peg, SEEE4941_RS31730, 930768.3.801.peg, 930768.3.758_8.peg, 930768.3.743_10.peg, 930768.3.199_5_6.peg